Organism: Homo sapiens
Category: Metabolite Pathway / Metabolic

Reactions
1. NADH + Dihydroxyacetone phosphate + Hydrogen Ion => NAD + Glycerol 3-phosphate; catalysed by Glycerol-3-phosphate dehydrogenase [NAD(+)], cytoplasmic (GPD1)
2. Eicosanoyl-CoA + Glycerol 3-phosphate => Coenzyme A + LPA(20:0/0:0); catalysed by Glycerol-3-phosphate acyltransferase 1, mitochondrial (GPAM)
3. LPA(20:0/0:0) + Isoeicosanoyl-CoA => Coenzyme A + PA(20:0/i-20:0); catalysed by 1-acyl-sn-glycerol-3-phosphate acyltransferase alpha (AGPAT1)
4. Water + PA(20:0/i-20:0) => DG(20:0/i-20:0/0:0) + Phosphate; catalysed by Phosphatidate phosphatase LPIN1 (LPIN1)
5. DG(20:0/i-20:0/0:0) + Decanoyl-CoA => Coenzyme A + TG(20:0/i-20:0/10:0); catalysed by Diacylglycerol O-acyltransferase 1 (DGAT1)

Linked pathways
Glycolysis via Dihydroxyacetone phosphate

Proteins
Glycerol-3-phosphate acyltransferase 1, mitochondrial (GPAM, Q9HCL2); Glycerol-3-phosphate dehydrogenase [NAD(+)], cytoplasmic (GPD1, P21695); 1-acyl-sn-glycerol-3-phosphate acyltransferase alpha (AGPAT1, Q99943); Diacylglycerol O-acyltransferase 1 (DGAT1, O75907); Phosphatidate phosphatase LPIN1 (LPIN1, Q14693)

Metabolites
Coenzyme A; DG(20:0/i-20:0/0:0); Decanoyl-CoA; Dihydroxyacetone phosphate; Eicosanoyl-CoA; Glycerol 3-phosphate; Hydrogen Ion; Isoeicosanoyl-CoA; LPA(20:0/0:0); NAD; NADH; PA(20:0/i-20:0); Phosphate; TG(20:0/i-20:0/10:0); Water

Summary
A triglyceride (TG, triacylglycerol, TAG, or triacylglyceride) is an ester derived from glycerol and three fatty acids. Triglycerides are the main constituents of body fat in humans and other animals, as well as vegetable fat. They are also present in the blood to enable the bidirectional transference of adipose fat and blood glucose from the liver, and are a major component of human skin oils. (Wikipedia) De novo biosynthesis of triglycerides is also known as the phosphatidic acid pathway, and it is mainly associated with the liver and adipose tissue. All membrane-localized enzymes are coloured dark green in the image. First, dihydroxyacetone phosphate (or glycerone phosphate) from glycolysis is used by the cytosolic enzyme glycerol-3-phosphate dehydrogenase [NAD(+)] to synthesize sn-glycerol 3-phosphate. Second, the mitochondrial outer membrane enzyme glycerol-3-phosphate acyltransferase esterifies an acyl-group to the sn-1 position of sn-glycerol 3-phosphate to form 1-acyl-sn-glycerol 3-phosphate (lysophosphatidic acid or LPA). The next three steps are localized to the endoplasmic reticulum membrane. The enzyme 1-acyl-sn-glycerol-3-phosphate acyltransferase converts LPA into phosphatidic acid (1,2-diacyl-sn-glycerol 3-phosphate) by esterifying an acyl-group to the sn-2 position of the glycerol backbone. Next, magnesium-dependent phosphatidate phosphatase catalyzes the conversion of phosphatidic acid into diacylglycerol. Last, the enzyme diacylglycerol O-acyltransferase synthesizes triacylglycerol from diacylglycerol and a fatty acyl-CoA.

References
PMID 18238778, PMID 21873652, PMID 16214399, PMID 8944226, PMID 24549054, PMID 7772607, PMID 14702039, PMID 17974005

Pathway: De Novo Triacylglycerol Biosynthesis TG(20:0/i-20:0/10:0) (SMP0034302, PW035204)